One subsystem of Path2Models BMID000000140534, a genome-scale metabolic model of Bacillus selenitireducens (strain ATCC 700615 / DSM 15326 / MLS10): 5 reactions and 11 genes.
The model assigns no subsystems; reactions are grouped by the KEGG pathway of their KEGG reaction, so a group may be only a fragment of its pathway. Arrows are two-way because the pipeline did not curate directions.

reaction | equation | compartment | EC | gene rule | PMID
L-ribulose-5-phosphate 4-epimerase | D-xylulose 5-phosphate(2-) <-> L-ribulose 5-phosphate(2-) | intracellular | 5.1.3.4 | Bsel_0341 or MetaCyc_GHLG_366_MONOMER | -
2,5-dioxopentanoate:NADP+ 5-oxidoreductase | H2O + NADP(+) + 2,5-dioxopentanoate <-> 2 H(+) + 2-oxoglutarate + NADPH | intracellular | 1.2.1.-, 1.2.1.26, 1.2.1.3 | Bsel_2781 | -
R07671 | ascorbate + Protein N(pi)-phospho-L-histidine <-> Protein histidine + L-ascorbate-6-phosphate | intracellular | 2.7.1.69 | Bsel_0903 or Bsel_0904 or Bsel_0905 | -
UDP-glucose:NAD+ 6-oxidoreductase | H2O + UDP-D-glucose(2-) + 2 NAD(+) <-> 3 H(+) + 2 NADH(2-) + UDP-alpha-D-glucuronate(3-) | intracellular | 1.1.1.22 | Bsel_3032 or Bsel_3035 or MetaCyc_GHLG_3121_MONOMER or MetaCyc_GHLG_3124_MONOMER or MetaCyc_GHLG_3154_MONOMER | -
D-Glucuronolactone:NAD+ oxidoreductase | 3 H(+) + NADH(2-) + D-glucarate <-> D-glucurono-6,3-lactone + 2 H2O + NAD(+) | intracellular | 1.2.1.3 | Bsel_2781 | -

Genes: Bsel_0341, MetaCyc_GHLG_366_MONOMER, Bsel_3032, Bsel_3035, MetaCyc_GHLG_3121_MONOMER, MetaCyc_GHLG_3124_MONOMER, MetaCyc_GHLG_3154_MONOMER, Bsel_2781, Bsel_0903, Bsel_0904, Bsel_0905

Subsystem: Ascorbate and aldarate metabolism